Lactobacillus rhamnosus strain Lrh45 (Tjmoutinho/Lactobacillus): Atrazine degradation
Organism: Lacticaseibacillus rhamnosus
4 reactions and 2 genes.
The model file names no subsystems; reactions are grouped by the subsystem or pathway that their identifiers have in BiGG, VMH, KEGG or MetaCyc, so a group may be only a fragment of its pathway.

1. rxn04779 (rxn04779_c), EC 3.5.4.-
   H2O + H+ + Cyromazine ⇌ NH3 + N-Cyclopropylammeline  (cytosol)
   Genes: 47715_._174_._peg_._3249

2. rxn04780 (rxn04780_c), EC 3.5.4.-
   H2O + H+ + N-Cyclopropylammeline ⇌ NH3 + N-Cyclopropylammelide  (cytosol)
   Genes: 47715_._174_._peg_._3249

3. rxn04781 (rxn04781_c), EC 3.5.4.-
   H2O + H+ + N-Cyclopropylammelide ⇌ Cyanuric acid + Cyclopropylamine  (cytosol)
   Genes: 47715_._174_._peg_._3249

4. biuret amidohydrolase (rxn03849_c), EC 3.5.1.84
   H2O + Biuret ⇌ NH3 + Allophanate  (cytosol)
   Genes: 47715_._174_._peg_._2902